A KEGG organism pathway
Organism: Candidatus Pelagibacter sp. RS39 (Prokaryotes > Bacteria > Alphaproteobacteria > Pelagibacter)
Projected from a reference pathway through KEGG orthologs, so not all of it need apply to this organism.
Only part of this genome's gene assignments is listed here.

Reactions
  L-Aspartate => 4-Phospho-L-aspartate. ATP + L-Aspartate <=> ADP + 4-Phospho-L-aspartate (R00480, EC 2.7.2.4). Catalysed by aspartate kinase: B5L73_01325.

Other genes on the map
  B5L73_06360: aspartate-semialdehyde dehydrogenase [K00133; EC 1.2.1.11]

Name of this pathway: Monobactam biosynthesis - Candidatus Pelagibacter sp. RS39
KEGG pathway pela00261
Class: Metabolism > Biosynthesis of other secondary metabolites

Monobactams are beta-lactam antibiotics containing a monocyclic beta-lactam nucleus, which is structurally different from penicillin and cephalosporin core structures with another fused ring. This diagram shows biosynthesis of nocardicin A, a naturally occurring monobactam, via the pentapeptide formed by condensation of L-4-hydroxyphenylglycine (L-pHPG), L-arginine and L-serine. Other naturally occurring monobactams are also shown but the biosynthetic pathway is not yet fully characterized. Sulfazecin and other 3-aminomonobactamic acid derivatives are derived from serine or threonine, and tabtoxinine-beta-lactam is a phytotoxin. Aztreonam, a synthetic monobactam originally isolated as SQ 26,180 from Chromobacterium violaceum, is the first clinically used monobactam.
